# Cardiolipin Biosynthesis CL(14:0/18:2(9Z,12Z)/18:4(6Z,9Z,12Z,15Z)/16:0) (PW277366)

Organism: Mus musculus
Category: Metabolic
Propagated by homology from PW202865

## Description
Cardiolipin (CL) is an important component of the inner mitochondrial membrane where it constitutes about 20% of the total lipid composition. It is essential for the optimal function of numerous enzymes that are involved in mitochondrial energy metabolism (Wikipedia). Cardiolipin biosynthesis occurs mainly in the mitochondria, but there also exists an alternative synthesis route for CDP-diacylglycerol that takes place in the endoplasmic reticulum. This second route may supplement this pathway. All membrane-localized enzymes are coloured dark green in the image. First, dihydroxyacetone phosphate (or glycerone phosphate) from glycolysis is used by the cytosolic enzyme glycerol-3-phosphate dehydrogenase [NAD(+)] to synthesize sn-glycerol 3-phosphate. Second, the mitochondrial outer membrane enzyme glycerol-3-phosphate acyltransferase esterifies an acyl-group to the sn-1 position of sn-glycerol 3-phosphate to form 1-acyl-sn-glycerol 3-phosphate (lysophosphatidic acid or LPA). Third, the enzyme 1-acyl-sn-glycerol-3-phosphate acyltransferase converts LPA into phosphatidic acid (PA or 1,2-diacyl-sn-glycerol 3-phosphate) by esterifying an acyl-group to the sn-2 position of the glycerol backbone. PA is then transferred to the inner mitochondrial membrane to continue cardiolipin synthesis. Fourth, magnesium-dependent phosphatidate cytidylyltransferase catalyzes the conversion of PA into CDP-diacylglycerol. Fifth, CDP-diacylglycerol--glycerol-3-phosphate 3-phosphatidyltransferase synthesizes phosphatidylglycerophosphate (PGP). Sixth, phosphatidylglycerophosphatase and protein-tyrosine phosphatase dephosphorylates PGP to form phosphatidylglycerol (PG). Last, cardiolipin synthase catalyzes the synthesis of cardiolipin by transferring a phosphatidyl group from a second CDP-diacylglycerol to PG. It requires a divalent metal cation cofactor.

## Proteins
Glycerol-3-phosphate dehydrogenase [NAD(+)], cytoplasmic (Gpd1, P13707); Glycerol-3-phosphate dehydrogenase [NAD(+)], cytoplasmic (Gpd1, Q5DTS5); 1-Acyl-sn-glycerol-3-phosphate acyltransferase epsilon (Agpat5, Q9D1E8); 1-acyl-sn-glycerol-3-phosphate acyltransferase epsilon (Agpat5, Q8CGN6); Phosphatidate cytidylyltransferase 2 (Cds2, Q99L43); Phosphatidate cytidylyltransferase 2 (Cds2, Q6NSU1); CDP-diacylglycerol--glycerol-3-phosphate 3-phosphatidyltransferase, mitochondrial (Pgs1, Q8BHF7); CDP-diacylglycerol--glycerol-3-phosphate 3-phosphatidyltransferase, mitochondrial (Pgs1, Q8R4R7); Phosphatidylglycerophosphatase and protein-tyrosine phosphatase 1 (Ptpmt1, Q66GT5); Phosphatidylglycerophosphatase and protein-tyrosine phosphatase 1 (Ptpmt1, Q9D622); Glycerol-3-phosphate acyltransferase; Cardiolipin synthase

## Genes in the diagram
Gpam, Crls1

## Metabolites
CDP-DG(14:0/18:2(9Z,12Z)); Coenzyme A; Cytidine monophosphate; Cytidine triphosphate; Dihydroxyacetone phosphate; Glycerol 3-phosphate; Hydrogen Ion; Linoleoyl-CoA; LysoPA(14:0/0:0); NAD; NADH; PA(14:0/18:2(9Z,12Z)); PG(16:0/16:0); PGP(14:0/18:2(9Z,12Z)); Phosphate; Pyrophosphate; Tetradecanoyl-CoA ; Water

## Reactions among these elements
1. Dihydroxyacetone phosphate + NADH => Glycerol 3-phosphate + NAD; catalyst: Glycerol-3-phosphate dehydrogenase [NAD(+)], cytoplasmic (Gpd1)
2. CDP-DG(14:0/18:2(9Z,12Z)) + Glycerol 3-phosphate => PGP(14:0/18:2(9Z,12Z)) + Cytidine monophosphate; catalyst: CDP-diacylglycerol--glycerol-3-phosphate 3-phosphatidyltransferase, mitochondrial
3. Tetradecanoyl-CoA  + Glycerol 3-phosphate => Coenzyme A + LysoPA(14:0/0:0); catalyst: Glycerol-3-phosphate acyltransferase (Gpam), glycerol-3-phosphate acyltransferase
4. LysoPA(14:0/0:0) + Linoleoyl-CoA => Coenzyme A + PA(14:0/18:2(9Z,12Z)); catalyst: 1-Acyl-sn-glycerol-3-phosphate acyltransferase epsilon